H. lacustris strain nies (asaldivar93/haematococcus_lacustris): G_Valine, leucine and isoleucine biosynthesis
Organism: an organism or community that the file does not name
5 reactions and 2 genes.

reaction | equation | compartment | EC | gene rule | PMID
3-isopropylmalate dehydrogenase | 3-Carboxy-2-hydroxy-4-methylpentanoate + NAD+ => 3-Carboxy-4-methyl-2-oxopentanoate + H+ + NADH | cytoplasm | 1.1.1.85 | GFH07891.1 | -
ketol-acid reductoisomerase | (S)-2-Aceto-2-hydroxybutanoate <=> (R)-3-Hydroxy-3-methyl-2-oxopentanoate | chloroplast | 1.1.1.86, 5.4.99.3 | GFH17964.1 | -
ketol-acid reductoisomerase, (R)-2,3-Dihydroxy-3-methylpentanoate forming | (R)-3-Hydroxy-3-methyl-2-oxopentanoate + H+ + NADPH => (R)-2,3-Dihydroxy-3-methylpentanoate + NADP+ | chloroplast | 1.1.1.86 | GFH17964.1 | -
ketol-acid reductoisomerase,  3-Hydroxy-3-methyl-2-oxobutanoic acid forming | (S)-2-Acetolactate <=> 3-Hydroxy-3-methyl-2-oxobutanoic acid | chloroplast | 1.1.1.86, 5.4.99.3 | GFH17964.1 | -
ketol-acid reductoisomerase, (R)-2,3-Dihydroxy-3-methylbutanoate forming | 3-Hydroxy-3-methyl-2-oxobutanoic acid + H+ + NADPH => (R)-2,3-Dihydroxy-3-methylbutanoate + NADP+ | chloroplast | 1.1.1.86 | GFH17964.1 | -